Nicotinate and nicotinamide metabolism in [Clostridium] sp. 44 14 & CAG:277 (metagenomic species pangenome msp_0247)
Subsystem of Gut microbiome atlas model msp_0247, a genome-scale metabolic model of [Clostridium] sp. 44 14 & CAG:277 (metagenomic species pangenome msp_0247). It holds 19 reactions.
The model file names no subsystems; reactions are grouped by the subsystem or pathway that their identifiers have in BiGG, VMH, KEGG or MetaCyc, so a group may be only a fragment of its pathway.

1. NAD+ phosphohydrolase (rxn00076), EC 3.6.1.22, 3.6.1.9
   H2O + NAD -> AMP + Nicotinamide ribonucleotide  (cytosol)

2. ATP:nicotinamide-nucleotide adenylyltransferase (rxn00105), EC 2.7.7.1, 2.7.7.18
   ATP + Nicotinamide ribonucleotide <-> NAD + PPi  (cytosol)

3. Nicotinamide-D-ribonucleotide amidohydrolase (rxn01669), EC 3.5.1.42
   H2O + Nicotinamide ribonucleotide -> NH3 + Nicotinate ribonucleotide  (cytosol)

4. Nicotinate D-ribonucleotide:pyrophosphate phosphoribosyltransferase (rxn01265), EC 2.4.2.11
   PPi + Nicotinate ribonucleotide <-> H+ + PRPP + Niacin  (cytosol)

5. Nicotinate-nucleotide:pyrophosphate phosphoribosyltransferase (rxn02402), EC 2.4.2.19
   CO2 + PPi + Nicotinate ribonucleotide <-> 2 H+ + PRPP + Quinolinate  (cytosol)

6. Nicotinate D-ribonucleoside:orthophosphate ribosyltransferase (rxn01647), EC 2.4.2.1
   Phosphate + Nicotinate D-ribonucleoside <-> Niacin + Ribose 1-phosphate  (cytosol)

7. N-Ribosylnicotinamide:orthophosphate ribosyltransferase (rxn01646), EC 2.4.2.1
   Phosphate + N-Ribosylnicotinamide <-> Nicotinamide + Ribose 1-phosphate  (cytosol)

8. Nicotinamide amidohydrolase (rxn00938), EC 3.5.1.19
   H2O + Nicotinamide -> NH3 + Niacin  (cytosol)

9. ATP:nicotinamide-nucleotide adenylyltransferase (rxn02155), EC 2.7.7.1, 2.7.7.18
   ATP + Nicotinate ribonucleotide <-> PPi + Deamido-NAD  (cytosol)

10. Deamino-NAD+:ammonia ligase (AMP-forming) (rxn00138), EC 6.3.1.5
   ATP + NH3 + Deamido-NAD -> NAD + PPi + AMP  (cytosol)

11. Deamido-NAD+:L-glutamine amido-ligase (AMP-forming) (rxn00190), EC 6.3.5.1
   H2O + ATP + L-Glutamine + Deamido-NAD -> NAD + PPi + AMP + L-Glutamate  (cytosol)

12. Deamino-NAD+ nucleotidohydrolase (rxn02154), EC 3.6.1.9, 3.6.1.22
   H2O + Deamido-NAD -> AMP + Nicotinate ribonucleotide  (cytosol)

13. Nicotinate D-ribonucleotide phosphohydrolase (rxn02400), EC 3.1.3.5
   H2O + Nicotinate ribonucleotide -> Phosphate + H+ + Nicotinate D-ribonucleoside  (cytosol)

14. Nicotinamide ribonucleotide phosphohydrolase (rxn01670), EC 3.1.3.5
   H2O + Nicotinamide ribonucleotide -> Phosphate + H+ + N-Ribosylnicotinamide  (cytosol)

15. N-Ribosylnicotinamide ribohydrolase (rxn00942), EC 3.2.2.1
   H2O + N-Ribosylnicotinamide -> H+ + D-Ribose + Nicotinamide  (cytosol)

16. ATP:NAD+ 2'-phosphotransferase (rxn00077), EC 2.7.1.23
   ATP + NAD -> NADP + ADP  (cytosol)

17. L-aspartate oxidase (rxn00338), EC 1.4.3.16
   O2 + L-Aspartate -> H2O2 + H+ + Iminoaspartate  (cytosol)

18. quinolinate synthase (rxn02988), EC 2.5.1.72
   Glycerone-phosphate + Iminoaspartate -> 2 H2O + Phosphate + H+ + Quinolinate  (cytosol)

19. 2,3-Dimethylmalate hydro-lyase (rxn02202), EC 4.2.1.85
   2,3-Dimethylmalate <-> H2O + Dimethylmaleic acid  (cytosol)